Transport, extracellular in an organism or community that the file does not name (part 6 of 9)
Subsystem of recon2 (opencobra/cobratoolbox), a genome-scale metabolic model of an organism or community that the file does not name. It holds 1472 reactions and 242 genes.

731. Amino Acid-Polyamine-Organocation (APC) TCDB:2.A.3.8.15 (r1992)
   glycine [cytosol] + L-lysinium(1+) [extracellular space] -> glycine [extracellular space] + L-lysinium(1+) [cytosol]
   Genes: HGNC:11067

732. Y+LAT2 Utilized transport (r1912)
   glycine [extracellular space] + L-lysinium(1+) [cytosol] + sodium(1+) [extracellular space] -> glycine [cytosol] + L-lysinium(1+) [extracellular space] + sodium(1+) [cytosol]
   Genes: HGNC:11064

733. Amino Acid-Polyamine-Organocation (APC) TCDB:2.A.3.8.15 (r2024)
   glycine [cytosol] + ornithine [extracellular space] -> glycine [extracellular space] + ornithine [cytosol]
   Genes: HGNC:11067

734. Y+LAT2 Utilized transport (r1914)
   glycine [extracellular space] + sodium(1+) [extracellular space] + ornithine [cytosol] -> glycine [cytosol] + sodium(1+) [cytosol] + ornithine [extracellular space]
   Genes: HGNC:11064

735. transport of Glycine into the cell coupled with co-transport with Sodium and counter transport with proton by SNAT5 transporter. (GLYSNAT5tc)
   glycine [extracellular space] + H+ [cytosol] + sodium(1+) [extracellular space] <-> glycine [cytosol] + H+ [extracellular space] + sodium(1+) [cytosol]
   Genes: HGNC:18070

736. Betaine transport (sodium symport) (2:1) (GLYBt4_2_r)
   glycine betaine [extracellular space] + 2 sodium(1+) [extracellular space] <-> glycine betaine [cytosol] + 2 sodium(1+) [cytosol]
   Genes: HGNC:11045

737. inositol transport via sodium symport (INSTt4)
   myo-inositol [extracellular space] + sodium(1+) [extracellular space] <-> myo-inositol [cytosol] + sodium(1+) [cytosol]
   Genes: HGNC:11038

738. inositol transport in via proton symport (INSTt2r)
   H+ [extracellular space] + myo-inositol [extracellular space] <-> H+ [cytosol] + myo-inositol [cytosol]
   Genes: HGNC:15956

739. inositol transport via sodium symport (INSTt4_2)
   myo-inositol [extracellular space] + 2 sodium(1+) [extracellular space] <-> myo-inositol [cytosol] + 2 sodium(1+) [cytosol]
   Genes: HGNC:23091

740. lactate transport by SMCT1 (L_LACt4r)
   (S)-lactate [extracellular space] + sodium(1+) [extracellular space] <-> (S)-lactate [cytosol] + sodium(1+) [cytosol]
   Genes: HGNC:19119

741. L-lactate reversible transport via proton symport (L_LACt2r)
   H+ [extracellular space] + (S)-lactate [extracellular space] <-> H+ [cytosol] + (S)-lactate [cytosol]
   Genes: HGNC:10922 or HGNC:10924 or HGNC:10928 or HGNC:16270

742. Major Facilitator(MFS) TCDB:2.A.1.13.1 (r2097)
   (S)-lactate [cytosol] + pyruvate [extracellular space] <-> (S)-lactate [extracellular space] + pyruvate [cytosol]
   Genes: HGNC:10922

743. Major Facilitator(MFS) TCDB:2.A.1.13.1 (r2105)
   2-oxoglutarate(2-) [extracellular space] + (S)-lactate [cytosol] <-> 2-oxoglutarate(2-) [cytosol] + (S)-lactate [extracellular space]

744. Major Facilitator(MFS) TCDB:2.A.1.13.1 (r2106)
   2-oxoglutarate(2-) [extracellular space] + butyrate [cytosol] <-> 2-oxoglutarate(2-) [cytosol] + butyrate [extracellular space]

745. Major Facilitator(MFS) TCDB:2.A.1.13.1 (r2107)
   2-oxoglutarate(2-) [extracellular space] + all-trans-retinoate [cytosol] <-> 2-oxoglutarate(2-) [cytosol] + all-trans-retinoate [extracellular space]

746. Major Facilitator(MFS) TCDB:2.A.1.13.1 (r2119)
   formate [extracellular space] + all-trans-retinoate [cytosol] <-> formate [cytosol] + all-trans-retinoate [extracellular space]

747. Major Facilitator(MFS) TCDB:2.A.1.13.1 (r2117)
   formate [extracellular space] + (S)-lactate [cytosol] <-> formate [cytosol] + (S)-lactate [extracellular space]
   Genes: HGNC:10922

748. Major Facilitator(MFS) TCDB:2.A.1.13.1 (r2118)
   butyrate [cytosol] + formate [extracellular space] <-> butyrate [extracellular space] + formate [cytosol]
   Genes: HGNC:10922

749. Butyrate transport via proton symport, reversible (BUTt2r)
   butyrate [extracellular space] + H+ [extracellular space] <-> butyrate [cytosol] + H+ [cytosol]
   Genes: HGNC:10922

750. Major Facilitator(MFS) TCDB:2.A.1.13.1 (r2098)
   butyrate [cytosol] + pyruvate [extracellular space] <-> butyrate [extracellular space] + pyruvate [cytosol]
   Genes: HGNC:10922

751. Major Facilitator(MFS) TCDB:2.A.1.13.1 (r2122)
   butyrate [cytosol] + propionate [extracellular space] <-> butyrate [extracellular space] + propionate [cytosol]
   Genes: HGNC:10922

752. Major Facilitator(MFS) TCDB:2.A.1.13.1 (r2127)
   butyrate [cytosol] + (S)-lactate [extracellular space] <-> butyrate [extracellular space] + (S)-lactate [cytosol]
   Genes: HGNC:10922

753. Major Facilitator(MFS) TCDB:2.A.1.13.1 (r2130)
   butyrate [extracellular space] + all-trans-retinoate [cytosol] <-> butyrate [cytosol] + all-trans-retinoate [extracellular space]

754. Major Facilitator(MFS) TCDB:2.A.1.13.1 (r2131)
   (R)-3-hydroxybutyrate [cytosol] + butyrate [extracellular space] <-> (R)-3-hydroxybutyrate [extracellular space] + butyrate [cytosol]
   Genes: HGNC:10922

755. Major Facilitator(MFS) TCDB:2.A.1.13.1 (r2120)
   (R)-3-hydroxybutyrate [cytosol] + formate [extracellular space] <-> (R)-3-hydroxybutyrate [extracellular space] + formate [cytosol]
   Genes: HGNC:10922

756. Major Facilitator(MFS) TCDB:2.A.1.13.1 (r2124)
   (R)-3-hydroxybutyrate [cytosol] + propionate [extracellular space] <-> (R)-3-hydroxybutyrate [extracellular space] + propionate [cytosol]
   Genes: HGNC:10922

757. Major Facilitator(MFS) TCDB:2.A.1.13.1 (r2129)
   (R)-3-hydroxybutyrate [cytosol] + (S)-lactate [extracellular space] <-> (R)-3-hydroxybutyrate [extracellular space] + (S)-lactate [cytosol]
   Genes: HGNC:10922

758. Major Facilitator(MFS) TCDB:2.A.1.13.1 (r2132)
   (R)-3-hydroxybutyrate [cytosol] + all-trans-retinoate [extracellular space] <-> (R)-3-hydroxybutyrate [extracellular space] + all-trans-retinoate [cytosol]

759. Major Facilitator(MFS) TCDB:2.A.1.13.1 (r2123)
   propionate [extracellular space] + all-trans-retinoate [cytosol] <-> propionate [cytosol] + all-trans-retinoate [extracellular space]

760. Major Facilitator(MFS) TCDB:2.A.1.13.1 (r2096)
   propionate [cytosol] + pyruvate [extracellular space] <-> propionate [extracellular space] + pyruvate [cytosol]
   Genes: HGNC:10922

761. Propionate transport, diffusion (PPAt)
   propionate [extracellular space] -> propionate [cytosol]

762. Major Facilitator(MFS) TCDB:2.A.1.13.1 (r2121)
   (S)-lactate [cytosol] + propionate [extracellular space] <-> (S)-lactate [extracellular space] + propionate [cytosol]
   Genes: HGNC:10922

763. Major Facilitator(MFS) TCDB:2.A.1.13.1 (r2128)
   (S)-lactate [extracellular space] + all-trans-retinoate [cytosol] <-> (S)-lactate [cytosol] + all-trans-retinoate [extracellular space]

764. D-mannose transport via sodium cotransport (MANt4)
   D-mannose [extracellular space] + sodium(1+) [extracellular space] <-> D-mannose [cytosol] + sodium(1+) [cytosol]
   Genes: HGNC:22146 or HGNC:23155

765. mannose transport (uniport) (MANt1r)
   D-mannose [extracellular space] <-> D-mannose [cytosol]
   Genes: HGNC:11005 or HGNC:11006 or HGNC:11007

766. Na+ / iodide cotransport (NAIt)
   iodide [extracellular space] + 2 sodium(1+) [extracellular space] <-> iodide [cytosol] + 2 sodium(1+) [cytosol]
   Genes: HGNC:11040

767. Iodide uniport (It)
   iodide [extracellular space] <-> iodide [cytosol]
   Genes: HGNC:19119

768. Na+/K+ exchanging ATPase (NaKt), EC 3.6.3.9
   ATP(4-) [cytosol] + H2O [cytosol] + potassium(1+) [extracellular space] + sodium(1+) [cytosol] -> ADP(3-) [cytosol] + H+ [cytosol] + potassium(1+) [cytosol] + sodium(1+) [extracellular space] + phosphate [cytosol]
   Genes: (HGNC:14073 and HGNC:804) or (HGNC:14073 and HGNC:808) or (HGNC:799 and HGNC:804) or (HGNC:799 and HGNC:805) or (HGNC:799 and HGNC:806) or (HGNC:799 and HGNC:808) or (HGNC:800 and HGNC:804) or (HGNC:800 and HGNC:805) or (HGNC:800 and HGNC:808) or (HGNC:801 and HGNC:804) or (HGNC:801 and HGNC:805)

769. Glutamate transport via Na, H symport and K antiport (GLUt6)
   L-glutamate(1-) [extracellular space] + H+ [extracellular space] + potassium(1+) [cytosol] + 3 sodium(1+) [extracellular space] -> L-glutamate(1-) [cytosol] + H+ [cytosol] + potassium(1+) [extracellular space] + 3 sodium(1+) [cytosol]
   Genes: HGNC:10939 or HGNC:10940 or HGNC:10941 or HGNC:10944 or HGNC:10945

770. L-cystine/L-glutamate exchanger (CYSTGLUex)
   L-cystine [extracellular space] + L-glutamate(1-) [cytosol] -> L-cystine [cytosol] + L-glutamate(1-) [extracellular space]
   Genes: HGNC:11026 and HGNC:11059

771. Major Facilitator(MFS) TCDB:2.A.18.6.3 (r1144)
   L-glutamate(1-) [extracellular space] + sodium(1+) [extracellular space] -> L-glutamate(1-) [cytosol] + sodium(1+) [cytosol]

772. L-glutamate secretion via secretory vesicle (ATP driven) (GLUVESSEC), EC 3.6.3.21
   ATP(4-) [cytosol] + L-glutamate(1-) [cytosol] + H2O [cytosol] -> ADP(3-) [cytosol] + L-glutamate(1-) [extracellular space] + H+ [cytosol] + phosphate [cytosol]
   Genes: HGNC:16703 or HGNC:16704 or HGNC:20151

773. glutamate intake by system ASCT-1 transporter (GLUPROASCT1)
   L-glutamate(1-) [extracellular space] + sodium(1+) [extracellular space] + L-proline [cytosol] -> L-glutamate(1-) [cytosol] + sodium(1+) [cytosol] + L-proline [extracellular space]
   Genes: HGNC:10942

774. Orotate-Glutamate Antiport (OROTGLUt)
   L-glutamate(1-) [cytosol] + orotate [extracellular space] <-> L-glutamate(1-) [extracellular space] + orotate [cytosol]
   Genes: HGNC:10971

775. Postulated transport reaction (r0839)
   orotate [extracellular space] <-> orotate [cytosol]

776. sodium transport (uniport) (NAt)
   sodium(1+) [extracellular space] <-> sodium(1+) [cytosol]
   Genes: HGNC:11036 or HGNC:11038 or HGNC:11040

777. sodium proton antiporter (H:NA is 1:1) (NAt3_1)
   H+ [extracellular space] + sodium(1+) [cytosol] <-> H+ [cytosol] + sodium(1+) [extracellular space]
   Genes: HGNC:11071 or HGNC:11072 or HGNC:11073 or HGNC:11077 or HGNC:11078

778. L-homoserine via sodium symport (HOMt4)
   L-homoserine [extracellular space] + sodium(1+) [extracellular space] -> L-homoserine [cytosol] + sodium(1+) [cytosol]
   Genes: HGNC:11057 or HGNC:11060 or HGNC:11061

779. Amino Acid-Polyamine-Organocation (APC) TCDB:2.A.3.8.1 (r1595)
   L-homoserine [cytosol] + L-serine [extracellular space] <-> L-homoserine [extracellular space] + L-serine [cytosol]
   Genes: HGNC:11063

780. Amino Acid-Polyamine-Organocation (APC) TCDB:2.A.3.8.1 (r1606)
   L-homoserine [cytosol] + L-methionine [extracellular space] <-> L-homoserine [extracellular space] + L-methionine [cytosol]
   Genes: HGNC:11063

781. Amino Acid-Polyamine-Organocation (APC) TCDB:2.A.3.8.1 (r1616)
   L-homoserine [cytosol] + L-tryptophan [extracellular space] <-> L-homoserine [extracellular space] + L-tryptophan [cytosol]
   Genes: HGNC:11063 and HGNC:11026

782. Amino Acid-Polyamine-Organocation (APC) TCDB:2.A.3.8.1 (r1625)
   L-homoserine [cytosol] + L-phenylalanine [extracellular space] <-> L-homoserine [extracellular space] + L-phenylalanine [cytosol]
   Genes: HGNC:11063 and HGNC:11026

783. Amino Acid-Polyamine-Organocation (APC) TCDB:2.A.3.8.1 (r1633)
   L-homoserine [cytosol] + L-tyrosine [extracellular space] <-> L-homoserine [extracellular space] + L-tyrosine [cytosol]
   Genes: HGNC:11063

784. Amino Acid-Polyamine-Organocation (APC) TCDB:2.A.3.8.1 (r1646)
   L-homoserine [cytosol] + L-leucine [extracellular space] <-> L-homoserine [extracellular space] + L-leucine [cytosol]
   Genes: HGNC:11063

785. Amino Acid-Polyamine-Organocation (APC) TCDB:2.A.3.8.1 (r1651)
   L-homoserine [cytosol] + L-proline [extracellular space] <-> L-homoserine [extracellular space] + L-proline [cytosol]
   Genes: HGNC:11063

786. Amino Acid-Polyamine-Organocation (APC) TCDB:2.A.3.8.1 (r1658)
   L-homoserine [cytosol] + L-valine [extracellular space] <-> L-homoserine [extracellular space] + L-valine [cytosol]
   Genes: HGNC:11063

787. Amino Acid-Polyamine-Organocation (APC) TCDB:2.A.3.8.1 (r1660)
   L-homoserine [cytosol] + L-threonine [extracellular space] <-> L-homoserine [extracellular space] + L-threonine [cytosol]
   Genes: HGNC:11063

788. Amino Acid-Polyamine-Organocation (APC) TCDB:2.A.3.8.1 (r1662)
   L-homoserine [extracellular space] + L-isoleucine [cytosol] <-> L-homoserine [cytosol] + L-isoleucine [extracellular space]
   Genes: HGNC:11063

789. Y+LAT2 Utilized transport (r1730)
   L-homoserine [cytosol] + sodium(1+) [extracellular space] + L-serine [extracellular space] -> L-homoserine [extracellular space] + sodium(1+) [cytosol] + L-serine [cytosol]
   Genes: HGNC:11064

790. Y+LAT2 Utilized transport (r1885)
   L-homoserine [extracellular space] + sodium(1+) [extracellular space] + L-serine [cytosol] -> L-homoserine [cytosol] + sodium(1+) [cytosol] + L-serine [extracellular space]
   Genes: HGNC:11064

791. Y+LAT2 Utilized transport (r1745)
   L-homoserine [cytosol] + L-methionine [extracellular space] + sodium(1+) [extracellular space] -> L-homoserine [extracellular space] + L-methionine [cytosol] + sodium(1+) [cytosol]
   Genes: HGNC:11064

792. Y+LAT2 Utilized transport (r1886)
   L-homoserine [extracellular space] + L-methionine [cytosol] + sodium(1+) [extracellular space] -> L-homoserine [cytosol] + L-methionine [extracellular space] + sodium(1+) [cytosol]
   Genes: HGNC:11064

793. Y+LAT2 Utilized transport (r1760)
   L-homoserine [cytosol] + sodium(1+) [extracellular space] + L-tryptophan [extracellular space] -> L-homoserine [extracellular space] + sodium(1+) [cytosol] + L-tryptophan [cytosol]
   Genes: HGNC:11064

794. Y+LAT2 Utilized transport (r1887)
   L-homoserine [extracellular space] + sodium(1+) [extracellular space] + L-tryptophan [cytosol] -> L-homoserine [cytosol] + sodium(1+) [cytosol] + L-tryptophan [extracellular space]
   Genes: HGNC:11064

795. Y+LAT2 Utilized transport (r1775)
   L-homoserine [cytosol] + sodium(1+) [extracellular space] + L-phenylalanine [extracellular space] -> L-homoserine [extracellular space] + sodium(1+) [cytosol] + L-phenylalanine [cytosol]
   Genes: HGNC:11064

796. Y+LAT2 Utilized transport (r1888)
   L-homoserine [extracellular space] + sodium(1+) [extracellular space] + L-phenylalanine [cytosol] -> L-homoserine [cytosol] + sodium(1+) [cytosol] + L-phenylalanine [extracellular space]
   Genes: HGNC:11064

797. Y+LAT2 Utilized transport (r1790)
   L-homoserine [cytosol] + sodium(1+) [extracellular space] + L-tyrosine [extracellular space] -> L-homoserine [extracellular space] + sodium(1+) [cytosol] + L-tyrosine [cytosol]
   Genes: HGNC:11064

798. Y+LAT2 Utilized transport (r1889)
   L-homoserine [extracellular space] + sodium(1+) [extracellular space] + L-tyrosine [cytosol] -> L-homoserine [cytosol] + sodium(1+) [cytosol] + L-tyrosine [extracellular space]
   Genes: HGNC:11064

799. Y+LAT2 Utilized transport (r1820)
   L-homoserine [cytosol] + L-leucine [extracellular space] + sodium(1+) [extracellular space] -> L-homoserine [extracellular space] + L-leucine [cytosol] + sodium(1+) [cytosol]
   Genes: HGNC:11064

800. Y+LAT2 Utilized transport (r1891)
   L-homoserine [extracellular space] + L-leucine [cytosol] + sodium(1+) [extracellular space] -> L-homoserine [cytosol] + L-leucine [extracellular space] + sodium(1+) [cytosol]
   Genes: HGNC:11064

801. Y+LAT2 Utilized transport (r1835)
   L-homoserine [cytosol] + sodium(1+) [extracellular space] + L-proline [extracellular space] -> L-homoserine [extracellular space] + sodium(1+) [cytosol] + L-proline [cytosol]
   Genes: HGNC:11064

802. Y+LAT2 Utilized transport (r1892)
   L-homoserine [extracellular space] + sodium(1+) [extracellular space] + L-proline [cytosol] -> L-homoserine [cytosol] + sodium(1+) [cytosol] + L-proline [extracellular space]
   Genes: HGNC:11064

803. Y+LAT2 Utilized transport (r1865)
   L-homoserine [cytosol] + sodium(1+) [extracellular space] + L-valine [extracellular space] -> L-homoserine [extracellular space] + sodium(1+) [cytosol] + L-valine [cytosol]
   Genes: HGNC:11064

804. Y+LAT2 Utilized transport (r1894)
   L-homoserine [extracellular space] + sodium(1+) [extracellular space] + L-valine [cytosol] -> L-homoserine [cytosol] + sodium(1+) [cytosol] + L-valine [extracellular space]
   Genes: HGNC:11064

805. Y+LAT2 Utilized transport (r1880)
   L-homoserine [cytosol] + sodium(1+) [extracellular space] + L-threonine [extracellular space] -> L-homoserine [extracellular space] + sodium(1+) [cytosol] + L-threonine [cytosol]
   Genes: HGNC:11064

806. Y+LAT2 Utilized transport (r1895)
   L-homoserine [extracellular space] + sodium(1+) [extracellular space] + L-threonine [cytosol] -> L-homoserine [cytosol] + sodium(1+) [cytosol] + L-threonine [extracellular space]
   Genes: HGNC:11064

807. Y+LAT2 Utilized transport (r1911)
   L-homoserine [cytosol] + L-isoleucine [extracellular space] + sodium(1+) [extracellular space] -> L-homoserine [extracellular space] + L-isoleucine [cytosol] + sodium(1+) [cytosol]
   Genes: HGNC:11064

808. Y+LAT2 Utilized transport (r1896)
   L-homoserine [extracellular space] + L-isoleucine [cytosol] + sodium(1+) [extracellular space] -> L-homoserine [cytosol] + L-isoleucine [extracellular space] + sodium(1+) [cytosol]
   Genes: HGNC:11064

809. Amino Acid-Polyamine-Organocation (APC) TCDB:2.A.3.8.15 (r2006)
   L-homoserine [cytosol] + L-lysinium(1+) [extracellular space] -> L-homoserine [extracellular space] + L-lysinium(1+) [cytosol]
   Genes: HGNC:11067

810. Y+LAT2 Utilized transport (r1982)
   L-homoserine [extracellular space] + L-lysinium(1+) [cytosol] + sodium(1+) [extracellular space] -> L-homoserine [cytosol] + L-lysinium(1+) [extracellular space] + sodium(1+) [cytosol]
   Genes: HGNC:11064

811. Amino Acid-Polyamine-Organocation (APC) TCDB:2.A.3.8.15 (r2038)
   L-homoserine [cytosol] + ornithine [extracellular space] -> L-homoserine [extracellular space] + ornithine [cytosol]
   Genes: HGNC:11067

812. Y+LAT2 Utilized transport (r1984)
   L-homoserine [extracellular space] + sodium(1+) [extracellular space] + ornithine [cytosol] -> L-homoserine [cytosol] + sodium(1+) [cytosol] + ornithine [extracellular space]
   Genes: HGNC:11064

813. Amino Acid-Polyamine-Organocation (APC) TCDB:2.A.3.8.15 (r2054)
   L-histidine [extracellular space] + L-homoserine [cytosol] -> L-histidine [cytosol] + L-homoserine [extracellular space]
   Genes: HGNC:11067

814. Y+LAT2 Utilized transport (r1915)
   glycine [extracellular space] + L-histidine [cytosol] + sodium(1+) [extracellular space] -> glycine [cytosol] + L-histidine [extracellular space] + sodium(1+) [cytosol]
   Genes: HGNC:11064

815. Amino Acid-Polyamine-Organocation (APC) TCDB:2.A.3.8.15 (r2043)
   L-histidine [extracellular space] + L-serine [cytosol] -> L-histidine [cytosol] + L-serine [extracellular space]
   Genes: HGNC:11067

816. Y+LAT2 Utilized transport (r1930)
   L-histidine [cytosol] + sodium(1+) [extracellular space] + L-serine [extracellular space] -> L-histidine [extracellular space] + sodium(1+) [cytosol] + L-serine [cytosol]
   Genes: HGNC:11064

817. Amino Acid-Polyamine-Organocation (APC) TCDB:2.A.3.8.15 (r2044)
   L-histidine [extracellular space] + L-methionine [cytosol] -> L-histidine [cytosol] + L-methionine [extracellular space]
   Genes: HGNC:11067

818. Y+LAT2 Utilized transport (r1935)
   L-histidine [cytosol] + L-methionine [extracellular space] + sodium(1+) [extracellular space] -> L-histidine [extracellular space] + L-methionine [cytosol] + sodium(1+) [cytosol]
   Genes: HGNC:11064

819. Amino Acid-Polyamine-Organocation (APC) TCDB:2.A.3.8.15 (r2045)
   L-histidine [extracellular space] + L-tryptophan [cytosol] -> L-histidine [cytosol] + L-tryptophan [extracellular space]
   Genes: HGNC:11067

820. Y+LAT2 Utilized transport (r1940)
   L-histidine [cytosol] + sodium(1+) [extracellular space] + L-tryptophan [extracellular space] -> L-histidine [extracellular space] + sodium(1+) [cytosol] + L-tryptophan [cytosol]
   Genes: HGNC:11064

821. Amino Acid-Polyamine-Organocation (APC) TCDB:2.A.3.8.15 (r2046)
   L-histidine [extracellular space] + L-phenylalanine [cytosol] -> L-histidine [cytosol] + L-phenylalanine [extracellular space]
   Genes: HGNC:11067

822. Y+LAT2 Utilized transport (r1945)
   L-histidine [cytosol] + sodium(1+) [extracellular space] + L-phenylalanine [extracellular space] -> L-histidine [extracellular space] + sodium(1+) [cytosol] + L-phenylalanine [cytosol]
   Genes: HGNC:11064

823. Amino Acid-Polyamine-Organocation (APC) TCDB:2.A.3.8.15 (r2047)
   L-histidine [extracellular space] + L-tyrosine [cytosol] -> L-histidine [cytosol] + L-tyrosine [extracellular space]
   Genes: HGNC:11067

824. Y+LAT2 Utilized transport (r1950)
   L-histidine [cytosol] + sodium(1+) [extracellular space] + L-tyrosine [extracellular space] -> L-histidine [extracellular space] + sodium(1+) [cytosol] + L-tyrosine [cytosol]
   Genes: HGNC:11064

825. Amino Acid-Polyamine-Organocation (APC) TCDB:2.A.3.8.15 (r2049)
   L-histidine [extracellular space] + L-leucine [cytosol] -> L-histidine [cytosol] + L-leucine [extracellular space]
   Genes: HGNC:11067

826. Y+LAT2 Utilized transport (r1960)
   L-histidine [cytosol] + L-leucine [extracellular space] + sodium(1+) [extracellular space] -> L-histidine [extracellular space] + L-leucine [cytosol] + sodium(1+) [cytosol]
   Genes: HGNC:11064

827. Amino Acid-Polyamine-Organocation (APC) TCDB:2.A.3.8.15 (r2050)
   L-histidine [extracellular space] + L-proline [cytosol] -> L-histidine [cytosol] + L-proline [extracellular space]
   Genes: HGNC:11067

828. Y+LAT2 Utilized transport (r1965)
   L-histidine [cytosol] + sodium(1+) [extracellular space] + L-proline [extracellular space] -> L-histidine [extracellular space] + sodium(1+) [cytosol] + L-proline [cytosol]
   Genes: HGNC:11064

829. Amino Acid-Polyamine-Organocation (APC) TCDB:2.A.3.8.15 (r2052)
   L-histidine [extracellular space] + L-valine [cytosol] -> L-histidine [cytosol] + L-valine [extracellular space]
   Genes: HGNC:11067

830. Y+LAT2 Utilized transport (r1975)
   L-histidine [cytosol] + sodium(1+) [extracellular space] + L-valine [extracellular space] -> L-histidine [extracellular space] + sodium(1+) [cytosol] + L-valine [cytosol]
   Genes: HGNC:11064

831. Amino Acid-Polyamine-Organocation (APC) TCDB:2.A.3.8.15 (r2053)
   L-histidine [extracellular space] + L-threonine [cytosol] -> L-histidine [cytosol] + L-threonine [extracellular space]
   Genes: HGNC:11067

832. Y+LAT2 Utilized transport (r1980)
   L-histidine [cytosol] + sodium(1+) [extracellular space] + L-threonine [extracellular space] -> L-histidine [extracellular space] + sodium(1+) [cytosol] + L-threonine [cytosol]
   Genes: HGNC:11064

833. Amino Acid-Polyamine-Organocation (APC) TCDB:2.A.3.8.15 (r2055)
   L-histidine [extracellular space] + L-isoleucine [cytosol] -> L-histidine [cytosol] + L-isoleucine [extracellular space]
   Genes: HGNC:11067

834. Y+LAT2 Utilized transport (r1985)
   L-histidine [cytosol] + L-homoserine [extracellular space] + sodium(1+) [extracellular space] -> L-histidine [extracellular space] + L-homoserine [cytosol] + sodium(1+) [cytosol]
   Genes: HGNC:11064

835. Major Facilitator(MFS) TCDB:2.A.1.44.1 (r2535)
   L-homoserine [extracellular space] <-> L-homoserine [cytosol]
   Genes: HGNC:9225

836. sodium/ammonium proton antiporter (NAt5)
   sodium(1+) [cytosol] + ammonium [extracellular space] <-> sodium(1+) [extracellular space] + ammonium [cytosol]
   Genes: HGNC:11071 or HGNC:11072 or HGNC:11073

837. Lipoate transport via sodium symport (LIPOti)
   ATP(4-) [cytosol] + H2O [cytosol] + Lipoate [extracellular space] + sodium(1+) [extracellular space] -> ADP(3-) [cytosol] + H+ [cytosol] + Lipoate [cytosol] + sodium(1+) [cytosol] + phosphate [cytosol]
   Genes: HGNC:11041

838. Norepinephrine reversible transport in via sodium symport (1:2) (NRPPHRt4_2_r)
   2 sodium(1+) [extracellular space] + noradrenaline [extracellular space] <-> 2 sodium(1+) [cytosol] + noradrenaline [cytosol]
   Genes: HGNC:11048 or HGNC:11049

839. phosphate transport in/out via three Na+ symporter (PIt7)
   3 sodium(1+) [extracellular space] + phosphate [extracellular space] <-> 3 sodium(1+) [cytosol] + phosphate [cytosol]
   Genes: HGNC:10932 or HGNC:10931 or HGNC:10930 or HGNC:10929 or HGNC:11019 or HGNC:11020

840. selenate transport via sodium symport (SELt4_3)
   3 sodium(1+) [extracellular space] + selenate [extracellular space] <-> 3 sodium(1+) [cytosol] + selenate [cytosol]
   Genes: HGNC:10916

841. Serine transport (Na, H coupled) (SERtN1)
   H+ [cytosol] + 2 sodium(1+) [extracellular space] + L-serine [extracellular space] <-> H+ [extracellular space] + 2 sodium(1+) [cytosol] + L-serine [cytosol]
   Genes: HGNC:18070

842. sulfate transport via sodium symport (SO4t4_2)
   2 sodium(1+) [extracellular space] + sulfate [extracellular space] <-> 2 sodium(1+) [cytosol] + sulfate [cytosol]
   Genes: HGNC:15827

843. Seratonin reversible transport in via sodium symport/potassium antiport (1:2) (SRTNt6_2_r)
   2 potassium(1+) [cytosol] + 2 sodium(1+) [extracellular space] + serotonin(1+) [extracellular space] <-> 2 potassium(1+) [extracellular space] + 2 sodium(1+) [cytosol] + serotonin(1+) [cytosol]
   Genes: HGNC:11050

844. KHte
   H+ [cytosol] + potassium(1+) [extracellular space] <-> H+ [extracellular space] + potassium(1+) [cytosol]

845. transport of potassium (r1492)
   potassium(1+) [cytosol] -> potassium(1+) [extracellular space]
   Genes: (HGNC:59 and HGNC:6257) or (HGNC:59 and HGNC:6269) or (HGNC:60 and HGNC:6257) or (HGNC:60 and HGNC:6269)

846. succinate transport via sodium symport (SUCCt4_2)
   2 sodium(1+) [extracellular space] + succinate(2-) [extracellular space] <-> 2 sodium(1+) [cytosol] + succinate(2-) [cytosol]
   Genes: HGNC:10917

847. taurine transport (sodium symport) (2:1) (TAURt4_2_r)
   2 sodium(1+) [extracellular space] + taurine [extracellular space] <-> 2 sodium(1+) [cytosol] + taurine [cytosol]
   Genes: HGNC:11052

848. thiosulfate transport via sodium symport (TSULt4_3)
   3 sodium(1+) [extracellular space] + thiosulfate(2-) [extracellular space] <-> 3 sodium(1+) [cytosol] + thiosulfate(2-) [cytosol]
   Genes: HGNC:10916

849. Active transport (r0974)
   sodium(1+) [extracellular space] + pantothenic acid [extracellular space] <-> sodium(1+) [cytosol] + pantothenic acid [cytosol]

850. phosphate transport in/out via Na+ symporter (PIt8)
   1.5 sodium(1+) [extracellular space] + phosphate [extracellular space] <-> 1.5 sodium(1+) [cytosol] + phosphate [cytosol]
   Genes: HGNC:10946 or HGNC:10947

851. phosphate transport in/out via two Na+ symporter (PIt9)
   2 sodium(1+) [extracellular space] + phosphate [extracellular space] <-> 2 sodium(1+) [cytosol] + phosphate [cytosol]
   Genes: HGNC:20305

852. Proline transport (sodium symport) (2:1) (PROt4_2_r)
   2 sodium(1+) [extracellular space] + L-proline [extracellular space] <-> 2 sodium(1+) [cytosol] + L-proline [cytosol]
   Genes: HGNC:11054

853. Transport of 5-oxoprolinate (5OXPROt)
   5-oxoprolinate [extracellular space] + 2 sodium(1+) [extracellular space] <-> 5-oxoprolinate [cytosol] + 2 sodium(1+) [cytosol]

854. L-ProlineNAD+ 5-oxidoreductase (PRO1x), EC 1.5.1.2, 1.5.99.8
   NAD(1-) + L-proline -> 1-pyrroline-5-carboxylate + 2 H+ + NADH(2-)  (cytosol)
   Genes: HGNC:17325

855. L-proline reversible transport via proton symport (PROt2r)
   H+ [extracellular space] + L-proline [extracellular space] <-> H+ [cytosol] + L-proline [cytosol]
   Genes: HGNC:18761 or HGNC:18762

856. Amino Acid-Polyamine-Organocation (APC) TCDB:2.A.3.8.1 (r1591)
   L-proline [cytosol] + L-serine [extracellular space] <-> L-proline [extracellular space] + L-serine [cytosol]
   Genes: HGNC:11063

857. Amino Acid-Polyamine-Organocation (APC) TCDB:2.A.3.8.1 (r1602)
   L-methionine [extracellular space] + L-proline [cytosol] <-> L-methionine [cytosol] + L-proline [extracellular space]
   Genes: HGNC:11063

858. L-methionine transport via diffusion (extracellular to cytosol) (METtec)
   L-methionine [extracellular space] <-> L-methionine [cytosol]
   Genes: HGNC:23087 or HGNC:9225

859. Amino Acid-Polyamine-Organocation (APC) TCDB:2.A.3.8.1 (r1585)
   L-methionine [cytosol] + L-serine [extracellular space] <-> L-methionine [extracellular space] + L-serine [cytosol]
   Genes: HGNC:11063

860. Amino Acid-Polyamine-Organocation (APC) TCDB:2.A.3.8.1 (r1597)
   L-methionine [extracellular space] + L-tryptophan [cytosol] <-> L-methionine [cytosol] + L-tryptophan [extracellular space]
   Genes: HGNC:11063

861. Amino Acid-Polyamine-Organocation (APC) TCDB:2.A.3.8.1 (r1598)
   L-methionine [extracellular space] + L-phenylalanine [cytosol] <-> L-methionine [cytosol] + L-phenylalanine [extracellular space]
   Genes: HGNC:11063

862. Amino Acid-Polyamine-Organocation (APC) TCDB:2.A.3.8.1 (r1599)
   L-methionine [extracellular space] + L-tyrosine [cytosol] <-> L-methionine [cytosol] + L-tyrosine [extracellular space]
   Genes: HGNC:11063

863. Amino Acid-Polyamine-Organocation (APC) TCDB:2.A.3.8.1 (r1604)
   L-methionine [extracellular space] + L-valine [cytosol] <-> L-methionine [cytosol] + L-valine [extracellular space]
   Genes: HGNC:11063

864. Amino Acid-Polyamine-Organocation (APC) TCDB:2.A.3.8.1 (r1605)
   L-methionine [extracellular space] + L-threonine [cytosol] <-> L-methionine [cytosol] + L-threonine [extracellular space]
   Genes: HGNC:11063

865. Amino Acid-Polyamine-Organocation (APC) TCDB:2.A.3.8.1 (r1607)
   L-isoleucine [cytosol] + L-methionine [extracellular space] <-> L-isoleucine [extracellular space] + L-methionine [cytosol]
   Genes: HGNC:11063

866. Amino Acid-Polyamine-Organocation (APC) TCDB:2.A.3.8.1 (r1596)
   L-isoleucine [cytosol] + L-serine [extracellular space] <-> L-isoleucine [extracellular space] + L-serine [cytosol]
   Genes: HGNC:11063

867. Amino Acid-Polyamine-Organocation (APC) TCDB:2.A.3.8.1 (r1617)
   L-isoleucine [cytosol] + L-tryptophan [extracellular space] <-> L-isoleucine [extracellular space] + L-tryptophan [cytosol]
   Genes: HGNC:11063 and HGNC:11026

868. Amino Acid-Polyamine-Organocation (APC) TCDB:2.A.3.8.1 (r1634)
   L-isoleucine [cytosol] + L-tyrosine [extracellular space] <-> L-isoleucine [extracellular space] + L-tyrosine [cytosol]
   Genes: HGNC:11063

869. Amino Acid-Polyamine-Organocation (APC) TCDB:2.A.3.8.1 (r1652)
   L-isoleucine [cytosol] + L-proline [extracellular space] <-> L-isoleucine [extracellular space] + L-proline [cytosol]
   Genes: HGNC:11063

870. Amino Acid-Polyamine-Organocation (APC) TCDB:2.A.3.8.1 (r1659)
   L-isoleucine [cytosol] + L-valine [extracellular space] <-> L-isoleucine [extracellular space] + L-valine [cytosol]
   Genes: HGNC:11063

871. Amino Acid-Polyamine-Organocation (APC) TCDB:2.A.3.8.1 (r1661)
   L-isoleucine [cytosol] + L-threonine [extracellular space] <-> L-isoleucine [extracellular space] + L-threonine [cytosol]
   Genes: HGNC:11063

872. Y+LAT2 Utilized transport (r1900)
   L-isoleucine [extracellular space] + sodium(1+) [extracellular space] + L-serine [cytosol] -> L-isoleucine [cytosol] + sodium(1+) [cytosol] + L-serine [extracellular space]
   Genes: HGNC:11064

873. Y+LAT2 Utilized transport (r1731)
   L-isoleucine [cytosol] + sodium(1+) [extracellular space] + L-serine [extracellular space] -> L-isoleucine [extracellular space] + sodium(1+) [cytosol] + L-serine [cytosol]
   Genes: HGNC:11064

874. Y+LAT2 Utilized transport (r1901)
   L-isoleucine [extracellular space] + L-methionine [cytosol] + sodium(1+) [extracellular space] -> L-isoleucine [cytosol] + L-methionine [extracellular space] + sodium(1+) [cytosol]
   Genes: HGNC:11064

875. Y+LAT2 Utilized transport (r1746)
   L-isoleucine [cytosol] + L-methionine [extracellular space] + sodium(1+) [extracellular space] -> L-isoleucine [extracellular space] + L-methionine [cytosol] + sodium(1+) [cytosol]
   Genes: HGNC:11064

876. Y+LAT2 Utilized transport (r1902)
   L-isoleucine [extracellular space] + sodium(1+) [extracellular space] + L-tryptophan [cytosol] -> L-isoleucine [cytosol] + sodium(1+) [cytosol] + L-tryptophan [extracellular space]
   Genes: HGNC:11064

877. Y+LAT2 Utilized transport (r1761)
   L-isoleucine [cytosol] + sodium(1+) [extracellular space] + L-tryptophan [extracellular space] -> L-isoleucine [extracellular space] + sodium(1+) [cytosol] + L-tryptophan [cytosol]
   Genes: HGNC:11064

878. Y+LAT2 Utilized transport (r1903)
   L-isoleucine [extracellular space] + sodium(1+) [extracellular space] + L-phenylalanine [cytosol] -> L-isoleucine [cytosol] + sodium(1+) [cytosol] + L-phenylalanine [extracellular space]
   Genes: HGNC:11064

879. Y+LAT2 Utilized transport (r1776)
   L-isoleucine [cytosol] + sodium(1+) [extracellular space] + L-phenylalanine [extracellular space] -> L-isoleucine [extracellular space] + sodium(1+) [cytosol] + L-phenylalanine [cytosol]
   Genes: HGNC:11064

880. Y+LAT2 Utilized transport (r1904)
   L-isoleucine [extracellular space] + sodium(1+) [extracellular space] + L-tyrosine [cytosol] -> L-isoleucine [cytosol] + sodium(1+) [cytosol] + L-tyrosine [extracellular space]
   Genes: HGNC:11064

881. Y+LAT2 Utilized transport (r1791)
   L-isoleucine [cytosol] + sodium(1+) [extracellular space] + L-tyrosine [extracellular space] -> L-isoleucine [extracellular space] + sodium(1+) [cytosol] + L-tyrosine [cytosol]
   Genes: HGNC:11064

882. Y+LAT2 Utilized transport (r1906)
   L-isoleucine [extracellular space] + L-leucine [cytosol] + sodium(1+) [extracellular space] -> L-isoleucine [cytosol] + L-leucine [extracellular space] + sodium(1+) [cytosol]
   Genes: HGNC:11064

883. Y+LAT2 Utilized transport (r1821)
   L-isoleucine [cytosol] + L-leucine [extracellular space] + sodium(1+) [extracellular space] -> L-isoleucine [extracellular space] + L-leucine [cytosol] + sodium(1+) [cytosol]
   Genes: HGNC:11064

884. Y+LAT2 Utilized transport (r1907)
   L-isoleucine [extracellular space] + sodium(1+) [extracellular space] + L-proline [cytosol] -> L-isoleucine [cytosol] + sodium(1+) [cytosol] + L-proline [extracellular space]
   Genes: HGNC:11064

885. Y+LAT2 Utilized transport (r1836)
   L-isoleucine [cytosol] + sodium(1+) [extracellular space] + L-proline [extracellular space] -> L-isoleucine [extracellular space] + sodium(1+) [cytosol] + L-proline [cytosol]
   Genes: HGNC:11064

886. Y+LAT2 Utilized transport (r1909)
   L-isoleucine [extracellular space] + sodium(1+) [extracellular space] + L-valine [cytosol] -> L-isoleucine [cytosol] + sodium(1+) [cytosol] + L-valine [extracellular space]
   Genes: HGNC:11064

887. Y+LAT2 Utilized transport (r1866)
   L-isoleucine [cytosol] + sodium(1+) [extracellular space] + L-valine [extracellular space] -> L-isoleucine [extracellular space] + sodium(1+) [cytosol] + L-valine [cytosol]
   Genes: HGNC:11064

888. Y+LAT2 Utilized transport (r1910)
   L-isoleucine [extracellular space] + sodium(1+) [extracellular space] + L-threonine [cytosol] -> L-isoleucine [cytosol] + sodium(1+) [cytosol] + L-threonine [extracellular space]
   Genes: HGNC:11064

889. Y+LAT2 Utilized transport (r1881)
   L-isoleucine [cytosol] + sodium(1+) [extracellular space] + L-threonine [extracellular space] -> L-isoleucine [extracellular space] + sodium(1+) [cytosol] + L-threonine [cytosol]
   Genes: HGNC:11064

890. Y+LAT2 Utilized transport (r1987)
   L-isoleucine [extracellular space] + L-lysinium(1+) [cytosol] + sodium(1+) [extracellular space] -> L-isoleucine [cytosol] + L-lysinium(1+) [extracellular space] + sodium(1+) [cytosol]
   Genes: HGNC:11064

891. Amino Acid-Polyamine-Organocation (APC) TCDB:2.A.3.8.15 (r2007)
   L-isoleucine [cytosol] + L-lysinium(1+) [extracellular space] -> L-isoleucine [extracellular space] + L-lysinium(1+) [cytosol]
   Genes: HGNC:11067

892. Y+LAT2 Utilized transport (r1989)
   L-isoleucine [extracellular space] + sodium(1+) [extracellular space] + ornithine [cytosol] -> L-isoleucine [cytosol] + sodium(1+) [cytosol] + ornithine [extracellular space]
   Genes: HGNC:11064

893. Amino Acid-Polyamine-Organocation (APC) TCDB:2.A.3.8.15 (r2039)
   L-isoleucine [cytosol] + ornithine [extracellular space] -> L-isoleucine [extracellular space] + ornithine [cytosol]
   Genes: HGNC:11067

894. Y+LAT2 Utilized transport (r1990)
   L-histidine [cytosol] + L-isoleucine [extracellular space] + sodium(1+) [extracellular space] -> L-histidine [extracellular space] + L-isoleucine [cytosol] + sodium(1+) [cytosol]
   Genes: HGNC:11064

895. Transport of L-Isoleucine into the intestinal cells by ATB0 transporter (ILEATB0tc)
   chloride [extracellular space] + L-isoleucine [extracellular space] + 2 sodium(1+) [extracellular space] -> chloride [cytosol] + L-isoleucine [cytosol] + 2 sodium(1+) [cytosol]
   Genes: HGNC:11047

896. transport of L-Isoleucine by LAT1 in association with 4F2hc, across the apical surface of the memebranes. (ILELAT1tc)
   L-isoleucine [extracellular space] + L-leucine [cytosol] -> L-isoleucine [cytosol] + L-leucine [extracellular space]

897. Amino Acid-Polyamine-Organocation (APC) TCDB:2.A.3.8.1 (r1590)
   L-leucine [cytosol] + L-serine [extracellular space] <-> L-leucine [extracellular space] + L-serine [cytosol]
   Genes: HGNC:11063

898. Amino Acid-Polyamine-Organocation (APC) TCDB:2.A.3.8.1 (r1611)
   L-leucine [cytosol] + L-tryptophan [extracellular space] <-> L-leucine [extracellular space] + L-tryptophan [cytosol]
   Genes: HGNC:11063